Selenoamino acid metabolism in Acinetobacter baumannii strain 470.2671
Subsystem of iCN718 strain model 470.2671, a genome-scale metabolic model of Acinetobacter baumannii strain 470.2671. It holds 7 reactions and 8 genes.

reaction | equation | compartment | EC | gene rule | PMID
Selenocystathionine L-homocysteine-lyase (deaminating), cytosol | H2O + Selenocystathionine → H+ + Ammonium + Pyruvate + Selenohomocysteine | cytosol | 4.4.1.8 | ABAYE0405 | -
Se-Adenosylselenohomocysteine hydrolase | H2O + Se-Adenosylselenohomocysteine ⇌ Adenosine + H+ + Selenohomocysteine | cytosol | 3.3.1.1 | ABAYE1142 | -
Se-Adenosylselenohomocysteine hydrolase | H2O + Se-Adenosylselenohomocysteine → Adenosine + Selenohomocysteine | cytosol | 3.3.1.1 | - | -
Selenomethionine adenosyltransferase | ATP C10H12N5O13P3 + H2O + Selenomethionine → Phosphate + Diphosphate + Se-Adenosylselenomethionine | cytosol | 2.5.1.6 | ABAYE2118 | -
Selenate adenylyltransferase | ATP C10H12N5O13P3 + H+ + Selenate ⇌ Adenylylselenate + Diphosphate | cytosol | 2.7.7.4 | ABAYE2790 and ABAYE2791 | -
O3-Acetyl-L-serine acetate-lyase (adding hydrogen sulfide), cytosol | O-Acetyl-L-serine + Selenide → Acetate + 2 H+ + Selenocysteine | cytosol | 2.5.1.47 | ABAYE3184 or ABAYE3696 | -
Selenocysteine lyase (nadph) | NADPH + Selenocysteine ⇌ L-Alanine + NADP+ + Selenide | cytosol | - | ABAYE2250 | -

Genes: ABAYE0405, ABAYE2118, ABAYE3184, ABAYE3696, ABAYE2790, ABAYE2791, ABAYE1142, ABAYE2250